R_gnavus (DriesClose/Validation-PaRMMoSaHN): PEPTIDOGLYCANSYN-PWY2
Organism: an organism or community that the file does not name
14 reactions and 10 genes.

1. glutamate racemase, EC 5.1.1.3
   L-Glutamate ⇌ D-Glutamate  (cytosol)
   Genes: BPNJPA_02175

2. UDP-N-acetylmuramoyl-L-alanine:D-glutamate ligase(ADP-forming), EC 6.3.2.9
   ATP + D-Glutamate + UDP-N-acetylmuramoyl-L-alanine → Phosphate + H+ + ADP + UDP-N-acetylmuramoyl-L-alanyl-D-glutamate  (cytosol)
   Genes: BPNJPA_05765

3. UDP-N-acetylmuramoyl-L-alanyl-D-glutamate:(L)-meso-2,6-diaminoheptanedioate gamma-ligase (ADP-forming), EC 6.3.2.13
   ATP + meso-2,6-Diaminopimelate + UDP-N-acetylmuramoyl-L-alanyl-D-glutamate → Phosphate + H+ + ADP + UDP-N-acetylmuramoyl-L-alanyl-D-gamma-glutamyl-meso-2-6-diaminopimelate  (cytosol)
   Genes: BPNJPA_04335

4. UDP-N-acetylmuramoyl-L-alanyl-D-glutamyl-meso-2,6-diaminoheptanedioate:D-alanyl-D-alanine ligase(ADP-forming), EC 6.3.2.10
   ATP + Ala-Ala + UDP-N-acetylmuramoyl-L-alanyl-D-gamma-glutamyl-meso-2-6-diaminopimelate → Phosphate + H+ + ADP + UDP-N-acetylmuramoyl-L-alanyl-D-glutamyl-6-carboxy-L-lysyl-D-alanyl- D-alanine  (cytosol)
   Genes: BPNJPA_02250

5. UDP-N-acetylmuramoyl-L-alanyl-gamma-D-glutamyl-meso-2,6-diaminopimeloyl-D-alanyl-D-alanine:undecaprenyl-phosphate phospho-N-acetylmuramoyl-pentapeptide-transferase, EC 2.7.8.13
   Undecaprenylphosphate + UDP-N-acetylmuramoyl-L-alanyl-D-glutamyl-6-carboxy-L-lysyl-D-alanyl- D-alanine ⇌ UMP + Undecaprenyl-diphospho-N-acetylmuramoyl-L-alanyl-D-glutamyl-meso-2-6-diaminopimeloyl-D-alanyl-D-alanine  (cytosol)
   Genes: BPNJPA_05760

6. UDPMurAc(oyl-L-Ala-D-gamma-Glu-L-Lys-D-Ala-D-Ala):undecaprenyl-phosphate phospho-N-acetylmuramoyl-pentapeptide-transferase, EC 2.7.8.13
   Undecaprenylphosphate + UDPMurAc(oyl-L-Ala-D-gamma-Glu-L-Lys-D-Ala-D-Ala) ⇌ UMP + MurAc(oyl-L-Ala-D-gamma-Glu-L-Lys-D-Ala-D-Ala)-diphospho- undecaprenol  (cytosol)
   Genes: BPNJPA_05760

7. UDP-N-acetyl-D-glucosamine:N-acetyl-alpha-D-muramyl(oyl-L-Ala-gamma-D-Glu-L-Lys-D-Ala-D-Ala)-diphosphoundecaprenol 4-beta-N-acetylglucosaminlytransferase, EC 2.4.1.227
   UDP-N-acetylglucosamine + MurAc(oyl-L-Ala-D-gamma-Glu-L-Lys-D-Ala-D-Ala)-diphospho- undecaprenol ⇌ UDP + Undecaprenyl-diphospho-N-acetylmuramoyl-(N-acetylglucosamine)-L-alanyl-gamma-D-glutamyl-L-lysyl-D-alanyl-D-alanine  (cytosol)
   Genes: BPNJPA_03460

8. UDP-N-acetyl-D-glucosamine:undecaprenyl-diphospho-N-acetylmuramoyl-L-alanyl-gamma-D-glutamyl-meso-2,6-diaminopimeloyl-D-alanyl-D-alanine 4-beta-N-acetylglucosaminlytransferase, EC 2.4.1.227
   UDP-N-acetylglucosamine + Undecaprenyl-diphospho-N-acetylmuramoyl-L-alanyl-D-glutamyl-meso-2-6-diaminopimeloyl-D-alanyl-D-alanine ⇌ UDP + Undecaprenyl-diphospho-N-acetylmuramoyl--N-acetylglucosamine-L-ala-D-glu-meso-2-6-diaminopimeloyl-D-ala-D-ala  (cytosol)
   Genes: BPNJPA_03460

9. Phosphoenolpyruvate:UDP-N-acetyl-D-glucosamine 1-carboxyvinyl-transferase, EC 2.5.1.7
   Phosphoenolpyruvate + UDP-N-acetylglucosamine → Phosphate + UDP-N-acetylglucosamine enolpyruvate  (cytosol)
   Genes: BPNJPA_14220

10. UDP-N-acetylmuramate:NADP+ oxidoreductase, EC 1.3.1.98, 1.1.1.158
   H+ + NADH + UDP-N-acetylglucosamine enolpyruvate → NAD + UDP-MurNAc  (cytosol)
   Genes: BPNJPA_01265

11. UDP-N-acetylmuramate:L-alanine ligase (ADP-forming), EC 6.3.2.8
   ATP + L-Alanine + UDP-MurNAc → Phosphate + H+ + ADP + UDP-N-acetylmuramoyl-L-alanine  (cytosol)
   Genes: BPNJPA_01430

12. UDP-N-acetylmuramate:NADP+ oxidoreductase, EC 1.3.1.98, 1.1.1.158
   H+ + NADPH + UDP-N-acetylglucosamine enolpyruvate → NADP + UDP-MurNAc  (cytosol)
   Genes: BPNJPA_01265

13. D-AlanineD-Alanine ligase (ADP-forming), EC 6.3.2.4
   ATP + 2 D-Alanine → Phosphate + H+ + ADP + Ala-Ala  (cytosol)
   Genes: BPNJPA_02245

14. UDP-N-acetylmuramoyl-L-alanyl-D-glutamyl-L-lysine:alanyl-D-alanine ligase (ADP-forming), EC 6.3.2.10
   ATP + Ala-Ala + UDP-N-acetylmuramoyl-L-alanyl-D-glutamyl-L-lysine → Phosphate + H+ + ADP + UDP-N-acetylmuramoyl-L-alanyl-D-glutamyl-L-lysyl-D-alanyl-D-alanine  (cytosol)
   Genes: BPNJPA_02250

Genes: BPNJPA_02175, BPNJPA_14220, BPNJPA_02245, BPNJPA_05765, BPNJPA_04335, BPNJPA_01265, BPNJPA_01430, BPNJPA_02250, BPNJPA_03460, BPNJPA_05760